# Nitrotoluene degradation - Shigella flexneri 8401 (serotype 5b)
KEGG pathway sfv00633
Organism: Shigella flexneri 8401 (serotype 5b) (Prokaryotes > Bacteria > Enterobacteria > Shigella)
Genes are placed on KEGG's reference pathway by orthology. The organism may not use every step.
Class: Metabolism > Xenobiotics biodegradation and metabolism

## Reactions
* Trinitrotoluene => 4-Hydroxylamino-2,6-dinitrotoluene. Trinitrotoluene + 2 NADPH + 2 H+ <=> 4-Hydroxylamino-2,6-dinitrotoluene + 2 NADP+ + H2O (R08014, EC 1.-.-.-). Catalysed by nitroreductase: mdaA (SFV_0836); nitroreductase / dihydropteridine reductase: nfnB (SFV_0518); N-ethylmaleimide reductase: nemA (SFV_1670).
* 2,4-Diamino-6-nitrotoluene <=> 2,4-Diamino-6-hydroxylaminotoluene (R08034, EC 1.12.99.6). Catalysed by hydrogenase large subunit: hyaB (SFV_0982), hybC (SFV_3047); hydrogenase small subunit: hyaA (SFV_0981), SFV_3050.
* Trinitrotoluene => 4-Hydroxylamino-2,6-dinitrotoluene. Trinitrotoluene + 2 NADH + 2 H+ <=> 4-Hydroxylamino-2,6-dinitrotoluene + 2 NAD+ + H2O (R08017, EC 1.-.-.-). Catalysed by nitroreductase: mdaA; nitroreductase / dihydropteridine reductase: nfnB; N-ethylmaleimide reductase: nemA.
* Trinitrotoluene => 2-Hydroxylamino-4,6-dinitrotoluene. Trinitrotoluene + 2 NADH + 2 H+ <=> 2-Hydroxylamino-4,6-dinitrotoluene + 2 NAD+ + H2O (R08042, EC 1.-.-.-). Catalysed by nitroreductase: mdaA; nitroreductase / dihydropteridine reductase: nfnB; N-ethylmaleimide reductase: nemA.
